Generated by homology with MetaCyc database (JunGeng/Microbiota-D3): UTP and CTP dephosphorylation I
Organism: Ruminococcus bromii
3 reactions and 2 genes.

1. CTP synthetase;CTP synthase, EC 6.3.4.2
   ATP + L-glutamine + UTP + H2O -> ADP + CTP + L-glutamate + 2 H+ + phosphate  (system)
   Genes: WP_092976809.1

2. CMP phosphatase, EC 3.1.3.91, 3.1.3.5
   CMP + H2O -> cytidine + phosphate  (system)
   Genes: WP_092976872.1

3. UMP phosphatase, EC 3.1.3.5
   UMP + H2O -> phosphate + uridine  (system)
   Genes: WP_092976872.1